A KEGG organism pathway
Organism: Erythrobacter sp. BLCC-B19 (Prokaryotes > Bacteria > Alphaproteobacteria > Erythrobacter)
Projected from a reference pathway through KEGG orthologs, so not all of it need apply to this organism.
Only part of this genome's gene assignments is listed here.

Reactions
  L-Alanine <=> Pyruvate. L-Alanine + NAD+ + H2O <=> Pyruvate + Ammonia + NADH + H+ (R00396, EC 1.4.1.1). Catalysed by alanine dehydrogenase: ald (PS060_05185).

The pathway described above: Taurine and hypotaurine metabolism - Erythrobacter sp. BLCC-B19
KEGG pathway erq00430
Class: Metabolism > Metabolism of other amino acids
